One subsystem of GintestinalisAssemblageADH (maureencarey/paradigm), a genome-scale metabolic model of an organism or community that the file does not name: 10 reactions and 7 genes.
The model file names no subsystems; reactions are grouped by the subsystem or pathway that their identifiers have in BiGG, VMH, KEGG or MetaCyc, so a group may be only a fragment of its pathway.

reaction | equation | compartment | EC | gene rule | PMID
Guanosine 3',5'-cyclic phosphate 5'-nucleotidohydrolase | 3',5'-Cyclic GMP + H2O → GMP | cytoplasm | 3.1.4.35, 3.1.4.17 | DHA2_150867-t26_1-p1 | -
GMP-5'-nucleotidase | GMP + H2O → Guanosine + H+ + Phosphate | cytoplasm | 3.1.3.5 | DHA2_16380-t26_1-p1 | -
Deoxyguanosine kinase | ATP + Deoxyguanosine → ADP + DGMP + H+ | cytoplasm | 2.7.1.74, 2.7.1.145, 2.7.1.113 | DHA2_17451-t26_1-p1 | -
Nucleoside diphosphate kinase  ATPIDP | ATP + IDP → ADP + ITP | cytoplasm | 2.7.4.6 | DHA2_11301-t26_1-p1 or DHA2_14135-t26_1-p1 | -
DGTP:pyruvate 2-O-phosphotransferase, cytosol | DGDP + H+ + Phosphoenolpyruvate → DGTP + Pyruvate | cytoplasm | 2.7.1.40 | DHA2_17143-t26_1-p1 | -
Guanosine 3'-diphosphate 5'-triphosphate 5'-phosphohydrolase | Guanosine 3'-diphosphate 5'-triphosphate + H2O → 2 H+ + Phosphate + Guanosine 3',5'-bis(diphosphate) | cytoplasm | 3.6.1.40, 3.6.1.11 | DHA2_150043-t26_1-p1 | -
Deoxyadenosine kinase | ATP + Deoxyadenosine → ADP + DAMP + H+ | cytoplasm | 2.7.1.74, 2.7.1.145, 2.7.1.76 | DHA2_17451-t26_1-p1 | -
DATP:pyruvate O2-phosphotransferase Purine metabolism EC:2.7.1.40 | DADP + H+ + Phosphoenolpyruvate → DATP + Pyruvate | cytoplasm | 2.7.1.40 | - | -
ATP:GDP phosphotransferase, mitochondria | ATP + GDP + H+ → ADP + GTP | cytoplasm | 2.7.4.6 | DHA2_11301-t26_1-p1 | -
ATP:dGDP phosphotransferase, mitochondria | ATP + DGDP + H+ → ADP + DGTP | cytoplasm | 2.7.4.6 | DHA2_11301-t26_1-p1 | -

Genes: DHA2_150867-t26_1-p1, DHA2_16380-t26_1-p1, DHA2_17451-t26_1-p1, DHA2_11301-t26_1-p1, DHA2_14135-t26_1-p1, DHA2_17143-t26_1-p1, DHA2_150043-t26_1-p1

Subsystem: Purine metabolism